glucosylglycerol biosynthesis in Clostridiales bacterium
Subsystem of Generated by homology with MetaCyc database (JunGeng/Microbiota-D3), a genome-scale metabolic model of Clostridiales bacterium. It holds 3 reactions and 6 genes.

1. glycerol-3-phosphate dehydrogenase, EC 1.1.1.94
   glycerone phosphate + NADH-P-OR-NOP + H+ => sn-glycerol 3-phosphate + NAD(P)+  (system)
   Genes: WP_008725455.1

2. ADP-glucose pyrophosphorylase;glucose 1-phosphate adenylyltransferase;glucose-1-phosphate adenylyltransferase, EC 2.7.7.27
   ATP + alpha-D-glucopyranose 1-phosphate + H+ => ADP-alpha-D-glucose + diphosphate  (system)
   Genes: WP_008718862.1 or WP_008720661.1 or WP_008720663.1

3. phosphoglucomutase;alpha-phosphoglucomutase, EC 5.4.2.2
   alpha-D-glucopyranose 1-phosphate <=> D-glucose-6-phosphate  (system)
   Genes: WP_008726195.1 or WP_040382760.1

Genes: WP_008725455.1, WP_008718862.1, WP_008720661.1, WP_008720663.1, WP_008726195.1, WP_040382760.1